One subsystem of Path2Models BMID000000140694, a genome-scale metabolic model of Gemmatimonas aurantiaca (strain T-27 / DSM 14586 / JCM 11422 / NBRC 100505): 6 reactions and 5 genes.
The model assigns no subsystems; reactions are grouped by the KEGG pathway of their KEGG reaction, so a group may be only a fragment of its pathway. Arrows are two-way because the pipeline did not curate directions.

- H(+) + NADH(2-) + biphenyl + dioxygen ⇌ (1S,2R)-3-phenylcyclohexa-3,5-diene-1,2-diol + NAD(+) in the intracellular. biphenyl,NADH2:oxygen oxidoreductase (2,3-hydroxylating) (EC 1.14.12.18), encoded by GAU_3031.
- H(+) + biphenyl + dioxygen + NADPH ⇌ (1S,2R)-3-phenylcyclohexa-3,5-diene-1,2-diol + NADP(+) in the intracellular. biphenyl,NADH:oxygen oxidoreductase (2,3-hydroxylating) (EC 1.14.12.18), encoded by GAU_3031.
- H(+) + dioxygen + NADPH + 4-chlorobiphenyl ⇌ NADP(+) + (1S,2R)-3-(4-chlorophenyl)cyclohexa-3,5-diene-1,2-diol in the intracellular. R05262 (EC 1.14.12.18), encoded by GAU_3031.
- H(+) + NADH(2-) + dioxygen + 4-chlorobiphenyl ⇌ (1S,2R)-3-(4-chlorophenyl)cyclohexa-3,5-diene-1,2-diol + NAD(+) in the intracellular. biphenyl,NADH:oxygen oxidoreductase (2,3-hydroxylating) (EC 1.14.12.18), encoded by GAU_3031.
- H(+) + NADH(2-) + acetyl-CoA(4-) ⇌ CoA + acetaldehyde + NAD(+) in the intracellular. acetaldehyde:NAD+ oxidoreductase (CoA-acetylating) (EC 1.2.1.10), encoded by MetaCyc_GI3W_1074_MONOMER or MetaCyc_GI3W_1181_MONOMER or MetaCyc_GI3W_2099_MONOMER or MetaCyc_GI3W_3435_MONOMER.
- H(+) + (3E)-2-oxohex-3-enedioate ⇌ CO(2) + 2-Hydroxy-2,4-pentadienoate in the intracellular. 4-Oxalocrotonate carboxy-lyase (EC 4.1.1.77), no gene assigned.

Subsystem: Dioxin degradation